Fatty acid elongation in an organism or community that the file does not name
Subsystem of gapfilled_cpd15500_c0 (C-CoMP-STC/GEM-mit1002), a genome-scale metabolic model of an organism or community that the file does not name. It holds 15 reactions and 11 genes.
The model file names no subsystems; reactions are grouped by the subsystem or pathway that their identifiers have in BiGG, VMH, KEGG or MetaCyc, so a group may be only a fragment of its pathway.

1. Hexanoyl-CoA:acetyl-CoA C-acyltransferase (rxn03248_c0), EC 2.3.1.16
   Acetyl-CoA + Hexanoyl-CoA <=> CoA + 3-Oxooctanoyl-CoA  (cytosol)
   Genes: 1682 or 554 or 1247 or 1607

2. (S)-Hydroxydecanoyl-CoA hydro-lyase (rxn03245_c0), EC 4.2.1.17, 4.2.1.74
   (S)-Hydroxydecanoyl-CoA <=> H2O + (2E)-Decenoyl-CoA  (cytosol)
   Genes: 1273 or 555 or 2174 or 1681 or 1248 or 2481

3. (S)-3-Hydroxydodecanoyl-CoA hydro-lyase (rxn02911_c0), EC 4.2.1.17, 4.2.1.74
   (S)-3-Hydroxydodecanoyl-CoA <=> H2O + (2E)-Dodecenoyl-CoA  (cytosol)
   Genes: 1273 or 555 or 2174 or 1681 or 1248 or 2481

4. (S)-3-Hydroxyhexadecanoyl-CoA hydro-lyase (rxn03240_c0), EC 4.2.1.17, 4.2.1.74
   (S)-3-Hydroxyhexadecanoyl-CoA <=> H2O + (2E)-Hexadecenoyl-CoA  (cytosol)
   Genes: 1273 or 555 or 2174 or 1681 or 1248 or 2481

5. Octanoyl-CoA:acetyl-CoA C-acyltransferase (rxn02680_c0), EC 2.3.1.16
   Acetyl-CoA + Octanoyl-CoA <=> CoA + 3-Oxodecanoyl-CoA  (cytosol)
   Genes: 1682 or 554 or 1247 or 1682 or 554 or 1247 or 1607

6. myristoyl-CoA:acetylCoA C-myristoyltransferase (rxn02804_c0), EC 2.3.1.155, 2.3.1.16
   Acetyl-CoA + Myristoyl-CoA <=> CoA + 3-Oxopalmitoyl-CoA  (cytosol)
   Genes: 1682 or 554 or 1247 or 1607

7. (S)-3-Hydroxyhexadecanoyl-CoA:NAD+ oxidoreductase (rxn03239_c0), EC 1.1.1.211, 1.1.1.35
   NAD + (S)-3-Hydroxyhexadecanoyl-CoA <=> NADH + H+ + 3-Oxopalmitoyl-CoA  (cytosol)

8. (S)-Hydroxyoctanoyl-CoA hydro-lyase (rxn03247_c0), EC 4.2.1.17, 4.2.1.74
   (S)-Hydroxyoctanoyl-CoA <=> H2O + (2E)-Octenoyl-CoA  (cytosol)
   Genes: 1273 or 555 or 2174 or 1681 or 1248 or 2481

9. Decanoyl-CoA:acetyl-CoA C-acyltransferase (rxn03243_c0), EC 2.3.1.16
   Acetyl-CoA + Decanoyl-CoA <=> CoA + 3-Oxododecanoyl-CoA  (cytosol)
   Genes: 1682 or 554 or 1247 or 1682 or 554 or 1247 or 1607

10. (S)-Hydroxyhexanoyl-CoA:NAD+ oxidoreductase (rxn03249_c0), EC 1.1.1.211, 1.1.1.35
   NAD + (S)-Hydroxyhexanoyl-CoA <=> NADH + H+ + 3-Oxohexanoyl-CoA  (cytosol)
   Genes: 1681 or 1248 or 555

11. butanoyl-CoA:acetyl-CoA C-butanoyltransferase (rxn00874_c0), EC 2.3.1.16, 2.3.1.9
   Acetyl-CoA + Butyryl-CoA <=> CoA + 3-Oxohexanoyl-CoA  (cytosol)
   Genes: 1682 or 554 or 1247 or 1682 or 1607

12. Palmitoyl-CoA hydrolase (rxn00943_c0), EC 3.1.2.2, 3.1.2.22
   H2O + Palmitoyl-CoA => CoA + H+ + Palmitate  (cytosol)
   Genes: 1938

13. (S)-3-Hydroxytetradecanoyl-CoA hydro-lyase (rxn03241_c0), EC 4.2.1.17, 4.2.1.74
   (S)-3-Hydroxytetradecanoyl-CoA <=> H2O + (2E)-Tetradecenoyl-CoA  (cytosol)
   Genes: 1273 or 555 or 2174 or 1681 or 1248 or 2481

14. (S)-Hydroxyhexanoyl-CoA hydro-lyase (rxn03250_c0), EC 4.2.1.-, 4.2.1.17, 4.2.1.74
   (S)-Hydroxyhexanoyl-CoA <=> H2O + (2E)-Hexenoyl-CoA  (cytosol)
   Genes: 1273 or 555 or 2174 or 1681 or 1248 or 2481

15. Lauroyl-CoA:acetyl-CoA C-acyltransferase (rxn06510_c0), EC 2.3.1.16
   Acetyl-CoA + Lauroyl-CoA <=> CoA + 3-Oxotetradecanoyl-CoA  (cytosol)
   Genes: 1607 or 1682 or 554 or 1247 or 1682 or 554 or 1247